One subsystem of Gut microbiome atlas model msp_1783, a genome-scale metabolic model of Fusobacterium periodonticum (metagenomic species pangenome msp_1783): 12 reactions.
The model file names no subsystems; reactions are grouped by the subsystem or pathway that their identifiers have in BiGG, VMH, KEGG or MetaCyc, so a group may be only a fragment of its pathway.

reaction | equation | compartment | EC | gene rule | PMID
rxn00735 | NADH + CO2 + 2-Oxobutyrate <-> NAD + D-erythro-3-Methylmalate | cytosol | 1.1.1.85 | - | -
rxn02751 | H2O + Citraconate <-> D-erythro-3-Methylmalate | cytosol | - | - | -
3-Carboxy-3-hydroxy-4-methylpentanoate 3-methyl-2-oxobutanoate-lyase | H2O + Acetyl-CoA + 3-Methyl-2-oxobutanoate -> CoA + H+ + 2-Isopropylmalate | cytosol | 2.3.3.13, 4.1.3.12 | - | -
2-Isopropylmalate hydro-lyase | 2-Isopropylmalate <-> H2O + 2-Isopropylmaleate | cytosol | 4.2.1.33 | - | -
3-Isopropylmalate hydro-lyase | 3-Isopropylmalate <-> H2O + 2-Isopropylmaleate | cytosol | 4.2.1.33 | - | -
(R)-2-Methylmalate hydro-lyase | D-Citramalate <-> H2O + Citraconate | cytosol | 4.2.1.35 | - | -
3-Isopropylmalate:NAD+ oxidoreductase | NAD + 3-Isopropylmalate <-> NADH + H+ + 2-isopropyl-3-oxosuccinate | cytosol | 1.1.1.85 | - | -
(R)-2,3-Dihydroxy-3-methylbutanoate:NADP+ oxidoreductase | NADPH + H+ + 2-Oxo-3-hydroxyisovalerate -> NADP + 2,3-Dihydroxy-isovalerate | cytosol | 1.1.1.86 | - | -
2-aceto-2-hydroxybutanoate synthase | Pyruvate + H+ + 2-Oxobutyrate -> CO2 + 2-Aceto-2-hydroxybutanoate | cytosol | 4.1.3.18 | - | -
(S)-2-Aceto-2-hydroxybutanoate:NADP+ oxidoreductase (isomerizing) | 2-Aceto-2-hydroxybutanoate <-> (R)-3-Hydroxy-3-methyl-2-oxopentanoate | cytosol | 1.1.1.86, 5.4.99.3 | - | -
(R)-2,3-Dihydroxy-3-methylpentanoate:NADP+ oxidoreductase | NADPH + H+ + (R)-3-Hydroxy-3-methyl-2-oxopentanoate -> NADP + 2,3-Dihydroxy-3-methylvalerate | cytosol | 1.1.1.86 | - | -
(R)-2,3-Dihydroxy-3-methylpentanoate hydro-lyase | 2,3-Dihydroxy-3-methylvalerate -> H2O + 3MOP | cytosol | 4.2.1.9 | - | -

Subsystem: Valine, leucine and isoleucine biosynthesis